Cardiolipin Biosynthesis CL(18:0/20:3(11Z,14Z,17Z)/18:1(9Z)/18:4(6Z,9Z,12Z,15Z)) (SMP0331792)

Organism: Mus musculus
Category: Metabolite Pathway / Metabolic

Reactions among these elements
1. Dihydroxyacetone phosphate + NADH => Glycerol 3-phosphate + NAD; catalysed by Glycerol-3-phosphate dehydrogenase [NAD(+)], cytoplasmic (Gpd1)

Proteins
Glycerol-3-phosphate dehydrogenase [NAD(+)], cytoplasmic (Gpd1, P13707); Glycerol-3-phosphate dehydrogenase [NAD(+)], cytoplasmic (Gpd1, Q5DTS5); 1-Acyl-sn-glycerol-3-phosphate acyltransferase epsilon (Agpat5, Q9D1E8); 1-acyl-sn-glycerol-3-phosphate acyltransferase epsilon (Agpat5, Q8CGN6); Phosphatidate cytidylyltransferase 2 (Cds2, Q99L43); Phosphatidate cytidylyltransferase 2 (Cds2, Q6NSU1); CDP-diacylglycerol--glycerol-3-phosphate 3-phosphatidyltransferase, mitochondrial (Pgs1, Q8BHF7); CDP-diacylglycerol--glycerol-3-phosphate 3-phosphatidyltransferase, mitochondrial (Pgs1, Q8R4R7); Phosphatidylglycerophosphatase and protein-tyrosine phosphatase 1 (Ptpmt1, Q66GT5); Phosphatidylglycerophosphatase and protein-tyrosine phosphatase 1 (Ptpmt1, Q9D622); Glycerol-3-phosphate acyltransferase; Cardiolipin synthase

Genes in the diagram
Gpam, Crls1

Metabolites
Coenzyme A; Cytidine monophosphate; Cytidine triphosphate; Dihydroxyacetone phosphate; Eicosatrienoyl-CoA; Glycerol 3-phosphate; Heptadecanoyl-CoA; Hydrogen Ion; LysoPA(18:0/0:0); NAD; NADH; PG(16:0/16:0); Phosphate; Pyrophosphate; Water

Summary
Cardiolipin (CL) is an important component of the inner mitochondrial membrane where it constitutes about 20% of the total lipid composition. It is essential for the optimal function of numerous enzymes that are involved in mitochondrial energy metabolism (Wikipedia). Cardiolipin biosynthesis occurs mainly in the mitochondria, but there also exists an alternative synthesis route for CDP-diacylglycerol that takes place in the endoplasmic reticulum. This second route may supplement this pathway. All membrane-localized enzymes are coloured dark green in the image. First, dihydroxyacetone phosphate (or glycerone phosphate) from glycolysis is used by the cytosolic enzyme glycerol-3-phosphate dehydrogenase [NAD(+)] to synthesize sn-glycerol 3-phosphate. Second, the mitochondrial outer membrane enzyme glycerol-3-phosphate acyltransferase esterifies an acyl-group to the sn-1 position of sn-glycerol 3-phosphate to form 1-acyl-sn-glycerol 3-phosphate (lysophosphatidic acid or LPA). Third, the enzyme 1-acyl-sn-glycerol-3-phosphate acyltransferase converts LPA into phosphatidic acid (PA or 1,2-diacyl-sn-glycerol 3-phosphate) by esterifying an acyl-group to the sn-2 position of the glycerol backbone. PA is then transferred to the inner mitochondrial membrane to continue cardiolipin synthesis. Fourth, magnesium-dependent phosphatidate cytidylyltransferase catalyzes the conversion of PA into CDP-diacylglycerol. Fifth, CDP-diacylglycerol--glycerol-3-phosphate 3-phosphatidyltransferase synthesizes phosphatidylglycerophosphate (PGP). Sixth, phosphatidylglycerophosphatase and protein-tyrosine phosphatase dephosphorylates PGP to form phosphatidylglycerol (PG). Last, cardiolipin synthase catalyzes the synthesis of cardiolipin by transferring a phosphatidyl group from a second CDP-diacylglycerol to PG. It requires a divalent metal cation cofactor.

References
PMID 3027100, PMID 3755721, PMID 3015943, PMID 1721057, PMID 16682971, PMID 16141072